Cardiolipin Biosynthesis CL(11:0/11:0/18:2(9Z,11Z)/i-19:0) (PW184326)

Organism: Homo sapiens
Category: Metabolic

Summary:
Cardiolipin (CL) is an important component of the inner mitochondrial membrane where it constitutes about 20% of the total lipid composition. It is essential for the optimal function of numerous enzymes that are involved in mitochondrial energy metabolism (Wikipedia). Cardiolipin biosynthesis occurs mainly in the mitochondria, but there also exists an alternative synthesis route for CDP-diacylglycerol that takes place in the endoplasmic reticulum. This second route may supplement this pathway. All membrane-localized enzymes are coloured dark green in the image. First, dihydroxyacetone phosphate (or glycerone phosphate) from glycolysis is used by the cytosolic enzyme glycerol-3-phosphate dehydrogenase [NAD(+)] to synthesize sn-glycerol 3-phosphate. Second, the mitochondrial outer membrane enzyme glycerol-3-phosphate acyltransferase esterifies an acyl-group to the sn-1 position of sn-glycerol 3-phosphate to form 1-acyl-sn-glycerol 3-phosphate (lysophosphatidic acid or LPA). Third, the enzyme 1-acyl-sn-glycerol-3-phosphate acyltransferase converts LPA into phosphatidic acid (PA or 1,2-diacyl-sn-glycerol 3-phosphate) by esterifying an acyl-group to the sn-2 position of the glycerol backbone. PA is then transferred to the inner mitochondrial membrane to continue cardiolipin synthesis. Fourth, magnesium-dependent phosphatidate cytidylyltransferase catalyzes the conversion of PA into CDP-diacylglycerol. Fifth, CDP-diacylglycerol--glycerol-3-phosphate 3-phosphatidyltransferase synthesizes phosphatidylglycerophosphate (PGP). Sixth, phosphatidylglycerophosphatase and protein-tyrosine phosphatase dephosphorylates PGP to form phosphatidylglycerol (PG). Last, cardiolipin synthase catalyzes the synthesis of cardiolipin by transferring a phosphatidyl group from a second CDP-diacylglycerol to PG. It requires a divalent metal cation cofactor.

Reactions among these elements:
1. Dihydroxyacetone phosphate + NADH => Glycerol 3-phosphate + NAD; catalysed by Glycerol-3-phosphate dehydrogenase [NAD(+)], cytoplasmic (GPD1)

Proteins:
Glycerol-3-phosphate dehydrogenase [NAD(+)], cytoplasmic (GPD1, P21695); 1-Acyl-sn-glycerol-3-phosphate acyltransferase epsilon (AGPAT5, Q9NUQ2); Phosphatidate cytidylyltransferase 2 (CDS2, O95674); CDP-diacylglycerol--glycerol-3-phosphate 3-phosphatidyltransferase, mitochondrial (PGS1, Q32NB8); Phosphatidylglycerophosphatase and protein-tyrosine phosphatase 1 (PTPMT1, Q8WUK0); Cardiolipin synthase (CRLS1, Q9UJA2); Glycerol-3-phosphate acyltransferase

Genes in the diagram:
GPAM

Metabolites:
CDP-DG(18:2(9Z,11Z)/i-19:0); Coenzyme A; Cytidine monophosphate; Cytidine triphosphate; Dihydroxyacetone phosphate; Glycerol 3-phosphate; Hydrogen Ion; NAD; NADH; PG(16:0/16:0); Phosphate; Pyrophosphate; Undecanoyl-CoA; Water

References:
PMID 16678169, PMID 21173190, PMID 22409430, PMID 18238778, PMID 16460752